Purine metabolism in Pseudomonas putida KT2440
Subsystem of Pseudomonas_SEED_model (Devlin-Moyer/macaw), a genome-scale metabolic model of Pseudomonas putida KT2440. It holds 58 reactions and 51 genes.
The model file names no subsystems; reactions are grouped by the subsystem or pathway that their identifiers have in BiGG, VMH, KEGG or MetaCyc, so a group may be only a fragment of its pathway.

1. guanosine 3 5 bisdiphosphate 3 diphosphohydrolase, EC 3.1.7.2
   H2O + Guanosine 3',5'-bis(diphosphate) -> PPi + GDP  (cytosol_0)
   Genes: PP_5302 or PP_2450

2. ATP:AMP phosphotransferase, EC 2.7.4.3
   ATP + AMP + H+ <-> 2 ADP  (cytosol_0)
   Genes: PP_1506

3. AMP phosphoribohydrolase, EC 3.2.2.4
   H2O + AMP <-> ribose-5-phosphate + Adenine  (cytosol_0)
   Genes: PP_4779

4. Adenosine ribohydrolase, EC 3.2.2.1, 3.2.2.7, 3.2.2.8
   H2O + Adenosine <-> D-Ribose + Adenine  (cytosol_0)
   Genes: PP_2460 or PP_4976

5. Xanthosine ribohydrolase, EC 3.2.2.1, 3.2.2.8
   H2O + Xanthosine <-> D-Ribose + XAN  (cytosol_0)
   Genes: PP_2460

6. Inosine ribohydrolase, EC 3.2.2.1, 3.2.2.2, 3.2.2.8
   H2O + Inosine <-> D-Ribose + HYXN  (cytosol_0)
   Genes: PP_2460

7. Guanosine ribohydrolase, EC 3.2.2.1, 3.2.2.8
   H2O + Guanosine <-> D-Ribose + Guanine  (cytosol_0)
   Genes: PP_2460

8. GMP diphosphate 5 phospho alpha D ribosyltransferase, EC 2.4.2.22, 2.4.2.7, 2.4.2.8
   PRPP + Guanine -> PPi + H+ + GMP  (cytosol_0)
   Genes: PP_0747

9. Guanosine 5'-monophosphate phosphohydrolase, EC 3.1.3.5
   H2O + GMP -> Phosphate + Guanosine  (cytosol_0)
   Genes: PP_2531 or PP_1414

10. Guanosine 3',5'-cyclic phosphate 5'-nucleotidohydrolase, EC 3.1.4.17, 3.1.4.35
   H2O + cGMP <-> H+ + GMP  (cytosol_0)
   Genes: PP_4917

11. ATP GMP phosphotransferase, EC 2.7.4.8
   ATP + H+ + GMP <-> ADP + GDP  (cytosol_0)
   Genes: PP_5296 or PP_5296

12. Guanine aminohydrolase, EC 3.5.4.3
   H2O + H+ + Guanine -> NH3 + XAN  (cytosol_0)
   Genes: (PP_4281 or PP_2584) or PP_0591

13. hypoxanthine NAD plus oxidoreductase, EC 1.17.1.4
   H2O + NAD + HYXN <-> NADH + H+ + XAN  (cytosol_0)
   Genes: PP_3309 or PP_4279 or PP_4278 or PP_4278

14. xanthine:NAD+ oxidoreductase, EC 1.1.1.204, 1.17.1.4
   H2O + NAD + XAN -> NADH + H+ + Urate  (cytosol_0)
   Genes: PP_3309 or (PP_4279 and PP_4278 and PP_4278)

15. XMP:pyrophosphate phosphoribosyltransferase, EC 2.4.2.22, 2.4.2.8
   PRPP + XAN -> PPi + H+ + XMP  (cytosol_0)
   Genes: PP_0747 or PP_5265

16. Xanthosine 5'-phosphate phosphohydrolase, EC 3.1.3.5
   H2O + XMP -> Phosphate + Xanthosine  (cytosol_0)
   Genes: PP_1414 or PP_2531

17. IMP:NAD+ oxidoreductase, EC 1.1.1.205
   H2O + NAD + IMP <-> NADH + H+ + XMP  (cytosol_0)
   Genes: PP_1031

18. IMP diphosphate phospho D ribosyltransferase, EC 2.4.2.8
   PRPP + HYXN -> PPi + H+ + IMP  (cytosol_0)
   Genes: PP_0747

19. IMP:L-aspartate ligase (GDP-forming), EC 6.3.4.4
   GTP + L-Aspartate + IMP -> Phosphate + GDP + 2 H+ + Adenylosuccinate  (cytosol_0)
   Genes: PP_4889

20. N6 1 2 dicarboxyethylAMP AMP lyase fumarate forming, EC 4.3.2.2
   Adenylosuccinate <-> AMP + Fumarate  (cytosol_0)
   Genes: PP_4016 or PP_4016

21. 1 5 Phosphoribosyl 5 amino 4 N succinocarboxamide imidazole AMP lyase, EC 4.3.2.2
   SAICAR <-> H+ + Fumarate + AICAR  (cytosol_0)
   Genes: PP_4016 or PP_4016

22. 10 Formyltetrahydrofolate 5 phosphoribosyl 5 amino 4 imidazolecarboxamide formyltransferase, EC 2.1.2.3
   10-Formyltetrahydrofolate + AICAR <-> Tetrahydrofolate + FAICAR  (cytosol_0)
   Genes: PP_4822 and PP_4822

23. 10 Formyltetrahydrofolate 5 phosphoribosylglycinamide formyltransferase, EC 2.1.2.2
   10-Formyltetrahydrofolate + GAR <-> H+ + Tetrahydrofolate + N-Formyl-GAR  (cytosol_0)
   Genes: PP_1664 or PP_1664

24. 5 Phosphoribosylformylglycinamide L glutamine amido ligase ADP forming, EC 6.3.5.3
   H2O + ATP + L-Glutamine + N-Formyl-GAR -> ADP + Phosphate + L-Glutamate + H+ + 5'-Phosphoribosylformylglycinamidine  (cytosol_0)
   Genes: PP_1037 and unknown gene and PP_1037

25. 2 Formamido N1 5 phosphoribosylacetamidine cyclo ligase ADP forming, EC 6.3.3.1
   ATP + 5'-Phosphoribosylformylglycinamidine <-> ADP + Phosphate + H+ + AIR  (cytosol_0)
   Genes: PP_1665 or PP_1665

26. IMP 1,2-hydrolase (decyclizing), EC 2.1.2.3, 3.5.4.10
   H2O + IMP <-> FAICAR  (cytosol_0)
   Genes: PP_4822 and PP_4822

27. Inosine 5'-monophosphate phosphohydrolase, EC 3.1.3.5, 3.1.3.99
   H2O + IMP -> Phosphate + Inosine  (cytosol_0)
   Genes: PP_1414 or PP_2531

28. AMP diphosphate phospho D ribosyltransferase, EC 2.4.2.7, 2.4.2.8
   PRPP + Adenine -> PPi + AMP + H+  (cytosol_0)
   Genes: PP_4266

29. 2'-Deoxyguanosine 5'-monophosphate phosphohydrolase, EC 3.1.3.5
   H2O + dGMP -> Phosphate + Deoxyguanosine  (cytosol_0)
   Genes: PP_2531 or PP_1414

30. 5 phosphoribosylamine diphosphate phospho alpha D ribosyltransferase glutamate amidating, EC 2.4.2.14
   H2O + L-Glutamine + PRPP -> PPi + L-Glutamate + H+ + 5-Phosphoribosylamine  (cytosol_0)
   Genes: PP_2000 or PP_0421

31. 5-Phospho-D-ribosylamine:glycine ligase (ADP-forming), EC 6.3.4.13
   ATP + Glycine + 5-Phosphoribosylamine -> ADP + Phosphate + H+ + GAR  (cytosol_0)
   Genes: PP_4823

32. ATP GDP phosphotransferase, EC 2.7.4.6
   ATP + GDP <-> ADP + GTP  (cytosol_0)
   Genes: PP_0849

33. Adenosine 5'-monophosphate phosphohydrolase, EC 3.1.3.5
   H2O + AMP -> Phosphate + Adenosine  (cytosol_0)
   Genes: PP_2531 or PP_1414

34. ATP:adenosine 5'-phosphotransferase, EC 2.7.1.20, 2.7.1.74
   ATP + Adenosine <-> ADP + AMP + H+  (cytosol_0)
   Genes: PP_0631

35. Adenosine aminohydrolase, EC 3.5.4.4
   H2O + H+ + Adenosine -> NH3 + Inosine  (cytosol_0)
   Genes: PP_0591

36. P1 P4 bis5 adenosyl tetraphosphate nucleotidebisphosphohydrolase, EC 3.6.1.41
   H2O + AppppA -> 2 ADP  (cytosol_0)
   Genes: PP_0399

37. ATP:(d)GMP phosphotransferase, EC 2.7.4.12, 2.7.4.8
   ATP + H+ + dGMP <-> ADP + dGDP  (cytosol_0)
   Genes: PP_5296 or PP_5296

38. ATP dGDP phosphotransferase, EC 2.7.4.6
   ATP + dGDP <-> ADP + dGTP  (cytosol_0)
   Genes: PP_0849

39. 1 5 Phosphoribosyl 5 amino 4 carboxyimidazole L aspartate ligase ADP forming, EC 6.3.2.6
   ATP + L-Aspartate + 5'-Phosphoribosyl-4-carboxy-5-aminoimidazole -> ADP + Phosphate + H+ + SAICAR  (cytosol_0)
   Genes: PP_1240 or PP_1665

40. ATP IDP phosphotransferase, EC 2.7.4.6
   ATP + IDP <-> ADP + ITP  (cytosol_0)
   Genes: PP_0849

41. ADPribose ribophosphohydrolase, EC 3.6.1.-, 3.6.1.13, 3.6.1.21
   H2O + ADPribose -> AMP + 2 H+ + ribose-5-phosphate  (cytosol_0)
   Genes: PP_4919

42. Ureidoglycine aminohydrolase, EC 3.5.3.-, 3.5.3.26
   H2O + Ureidoglycine <-> NH3 + Ureidoglycolate  (cytosol_0)
   Genes: PP_0266

43. 2 Deoxyadenosine 5 diphosphate oxidized thioredoxin 2 oxidoreductase, EC 1.17.4.1
   ADP + trdrd -> H2O + dADP + trdox  (cytosol_0)
   Genes: PP_1177 or PP_1179

44. ATP dAMP phosphotransferase, EC 2.7.4.11, 2.7.4.3
   ATP + H+ + dAMP <-> ADP + dADP  (cytosol_0)
   Genes: PP_1506

45. ATP dADP phosphotransferase, EC 2.7.4.6
   ATP + dADP <-> ADP + dATP  (cytosol_0)
   Genes: PP_0849

46. ATP:sulfate adenylyltransferase, EC 2.7.7.4
   ATP + Sulfate <-> PPi + APS  (cytosol_0)
   Genes: PP_1303 or PP_1304

47. ATP:adenylylsulfate 3'-phosphotransferase, EC 2.7.1.25
   ATP + APS <-> ADP + 3-phosphoadenylylsulfate + H+  (cytosol_0)
   Genes: PP_1304

48. ATP GTP 3 diphosphotransferase, EC 2.7.6.5
   ATP + GTP <-> AMP + 2 H+ + Guanosine 5'-triphosphate,3'-diphosphate  (cytosol_0)
   Genes: PP_1656 or PP_5302

49. ATP diphosphate lyase cyclizing 3 5 cyclic AMP forming, EC 4.6.1.1
   ATP -> PPi + H+ + cAMP  (cytosol_0)
   Genes: PP_5222 or PP_5222

50. Adenosine 3',5'-phosphate 5'-nucleotidohydrolase, EC 3.1.4.17, 3.1.4.53
   H2O + cAMP <-> AMP + H+  (cytosol_0)
   Genes: PP_4917

51. Urea amidohydrolase, EC 3.5.1.5
   H2O + 2 H+ + Urea -> CO2 + 2 NH3  (cytosol_0)
   Genes: (PP_2844 and PP_2843 and PP_2845) or (PP_2849 and PP_2842 and PP_2846 and PP_2848)

52. 2'-Deoxyadenosine 5'-monophosphate phosphohydrolase, EC 3.1.3.5
   H2O + dAMP -> Phosphate + Deoxyadenosine  (cytosol_0)
   Genes: PP_2531 or PP_1414

53. Deoxyadenosine aminohydrolase, EC 3.5.4.4
   H2O + H+ + Deoxyadenosine -> NH3 + Deoxyinosine  (cytosol_0)
   Genes: PP_0591

54. 2 Deoxyguanosine 5 diphosphate oxidized thioredoxin 2 oxidoreductase, EC 1.17.4.1
   GDP + trdrd -> H2O + dGDP + trdox  (cytosol_0)
   Genes: PP_1177 or PP_1179

55. ATP:carbamate phosphotransferase, EC 2.7.2.2
   ATP + CO2 + NH3 <-> ADP + 2 H+ + Carbamoylphosphate  (cytosol_0)
   Genes: PP_0999

56. 5-Hydroxyisourate amidohydrolase, EC 3.5.2.17
   H2O + 5-Hydroxyisourate -> H+ + 5-Hydroxy-2-oxo-4-ureido-2,5-dihydro-1H-imidazole-5-carboxylate  (cytosol_0)
   Genes: PP_4999 or PP_1086

57. rxn04457
   5-Hydroxy-2-oxo-4-ureido-2,5-dihydro-1H-imidazole-5-carboxylate -> CO2 + (R)-Allantoin  (cytosol_0)
   Genes: unknown gene

58. rxn03323, EC 3.5.3.-
   H2O + 2 H+ + 5-Ureido-4-imidazole carboxylate <-> CO2 + NH3 + 5-Amino-4-imidazole carboxylate  (cytosol_0)
   Genes: PP_0266